One subsystem of YL31 (AGStecher/OMM12-Resource), a genome-scale metabolic model of Flavonifractor plautii: 17 reactions and 1 gene.

reaction | equation | compartment | EC | gene rule | PMID
ATP:2'-deoxy-5-hydroxymethylcytidine-5'-diphosphate phosphotransferase | ATP + 2'-Deoxy-5-hydroxymethylcytidine-5'-diphosphate <=> ADP + 2'-Deoxy-5-hydroxymethylcytidine-5'-triphosphate | cytosol | 2.7.4.6 | QQR07283_1 | -
ATP:UDP phosphotransferase | ATP + UDP <=> ADP + UTP | cytosol | 2.7.4.6 | QQR07283_1 | -
ATP:GDP phosphotransferase | ATP + GDP <=> ADP + GTP | cytosol | 2.7.4.6 | QQR07283_1 | -
ATP:nucleoside-diphosphate phosphotransferase | ATP + NDP <=> ADP + NTP | cytosol | 2.7.4.6 | QQR07283_1 | -
ATP:CDP phosphotransferase | ATP + CDP <=> ADP + CTP | cytosol | 2.7.4.6 | QQR07283_1 | -
ATP:IDP phosphotransferase | ATP + IDP <=> ADP + ITP | cytosol | 2.7.4.6 | QQR07283_1 | -
ATP:dTDP phosphotransferase | ATP + dTDP <=> ADP + TTP | cytosol | 2.7.4.6 | QQR07283_1 | -
ATP:dIDP phosphotransferase | ATP + dIDP <=> ADP + dITP | cytosol | 2.7.4.6 | QQR07283_1 | -
ATP:dADP phosphotransferase | ATP + dADP <=> ADP + dATP | cytosol | 2.7.4.6 | QQR07283_1 | -
ATP:dGDP phosphotransferase | ATP + dGDP <=> ADP + dGTP | cytosol | 2.7.4.6 | QQR07283_1 | -
ATP:dCDP phosphotransferase | ATP + dCDP <=> ADP + dCTP | cytosol | 2.7.4.6 | QQR07283_1 | -
ATP:dUDP phosphotransferase | ATP + dUDP <=> ADP + dUTP | cytosol | 2.7.4.6 | QQR07283_1 | -
2'-Deoxyadenosine 5'-diphosphate:oxidized-thioredoxin 2'-oxidoreductase | ADP + trdrd => H2O + dADP + trdox | cytosol | 1.17.4.1 | - | -
2'-Deoxyribonucleoside diphosphate:oxidized-thioredoxin 2'-oxidoreductase | H2O + trdox + 2'-Deoxyribonucleoside diphosphate <=> trdrd + Ribonucleoside diphosphate | cytosol | 1.17.4.1 | - | -
2'-Deoxyguanosine 5'-diphosphate:oxidized-thioredoxin 2'-oxidoreductase | GDP + trdrd => H2O + dGDP + trdox | cytosol | 1.17.4.1 | - | -
2'-Deoxyuridine 5'-diphosphate:oxidized-thioredoxin 2'-oxidoreductase | UDP + trdrd => H2O + dUDP + trdox | cytosol | 1.17.4.1 | - | -
2'-Deoxycytidine diphosphate:oxidized-thioredoxin 2'-oxidoreductase | CDP + trdrd => H2O + dCDP + trdox | cytosol | 1.17.4.1 | - | -

Subsystem: guanosine deoxyribonucleotides de novo biosynthesis I